A KEGG organism pathway
Organism: Sugiyamaella lignohabitans (Eukaryotes > Fungi > Ascomycetes > Dipodascomycetes) (part 2 of 2)
Derived from the reference map by orthology, which does not show that the pathway is active here.

## Further reactions
- 4-Methylcatechol <=> 3-Methyl-cis,cis-hexadienedioate. 4-Methylcatechol + Oxygen <=> 3-Methyl-cis,cis-hexadienedioate (R05299, EC 1.13.11.1). Catalysed by catechol 1,2-dioxygenase: AWJ20_1116.
- L-Glutamate <=> L-Glutamine. 2 L-Glutamate + NAD+ <=> L-Glutamine + 2-Oxoglutarate + NADH + H+ (R00093, EC 1.4.1.14). Catalysed by glutamate synthase (NADH): GLT1 (AWJ20_5040).
- L-Glutamate <=> 2-Oxoglutarate. L-Glutamate + NAD+ + H2O <=> 2-Oxoglutarate + Ammonia + NADH + H+ (R00243, EC 1.4.1.2). Catalysed by glutamate dehydrogenase: GDH2 (AWJ20_5169).
- 2-Oxoglutarate <=> Succinyl-CoA. 2-Oxoglutarate + CoA + NAD+ <=> Succinyl-CoA + CO2 + NADH + H+ (R08549, EC 1.2.1.105). Catalysed by 2-oxoglutarate dehydrogenase E1 component: KGD1 (AWJ20_4971); dihydrolipoyl dehydrogenase: LPD1; 2-oxoglutarate dehydrogenase E2 component (dihydrolipoamide succinyltransferase): KGD2 (AWJ20_2345).
- L-Glutamate <=> 4-Aminobutanoate. L-Glutamate <=> 4-Aminobutanoate + CO2 (R00261, EC 4.1.1.15). Catalysed by glutamate decarboxylase: GAD2 (AWJ20_1136), GAD1 (AWJ20_367).
- 4-Aminobutanoate <=> Succinate semialdehyde. 4-Aminobutanoate + 2-Oxoglutarate <=> Succinate semialdehyde + L-Glutamate (R01648, EC 2.6.1.19). Catalysed by 4-aminobutyrate aminotransferase / (S)-3-amino-2-methylpropionate transaminase: UGA1 (AWJ20_4802).
- L-Glutamate <=> L-Glutamyl-tRNA(Glu). tRNA(Glu) + L-Glutamate + ATP <=> L-Glutamyl-tRNA(Glu) + Diphosphate + AMP (R05578, EC 6.1.1.17). Catalysed by glutamyl-tRNA synthetase: GUS1 (AWJ20_1762), MSE1 (AWJ20_1858).
- 5-Aminolevulinate <=> Porphobilinogen. 2 5-Aminolevulinate <=> Porphobilinogen + 2 H2O (R00036, EC 4.2.1.24). Catalysed by porphobilinogen synthase: HEM2 (AWJ20_680).
- Porphobilinogen <=> Hydroxymethylbilane. 4 Porphobilinogen + H2O <=> Hydroxymethylbilane + 4 Ammonia (R00084, EC 2.5.1.61). Catalysed by hydroxymethylbilane synthase: HEM3 (AWJ20_735).
- Hydroxymethylbilane <=> Uroporphyrinogen III. Hydroxymethylbilane <=> Uroporphyrinogen III + H2O (R03165, EC 4.2.1.75). Catalysed by uroporphyrinogen-III synthase: HEM4 (AWJ20_3605).
- Uroporphyrinogen III <=> Precorrin 2. 2 S-Adenosyl-L-methionine + Uroporphyrinogen III <=> 2 S-Adenosyl-L-homocysteine + Precorrin 2 (R03194, EC 2.1.1.107). Catalysed by uroporphyrin-III C-methyltransferase: MET1 (AWJ20_3462).
- Precorrin 2 <=> Sirohydrochlorin. Precorrin 2 + NAD+ <=> Sirohydrochlorin + NADH + H+ (R03947, EC 1.3.1.76). Catalysed by precorrin-2 dehydrogenase / sirohydrochlorin ferrochelatase: MET8 (AWJ20_4352).
- Isocitrate <=> Glyoxylate. Isocitrate <=> Succinate + Glyoxylate (R00479, EC 4.1.3.1). Catalysed by isocitrate/methylisocitrate lyase: ICL1 (AWJ20_4879), ICL2 (AWJ20_766).
- Isocitrate <=> 2-Oxoglutarate. Isocitrate + NAD+ <=> 2-Oxoglutarate + CO2 + NADH + H+ (R00709, EC 1.1.1.41). Catalysed by isocitrate dehydrogenase (NAD+): IDH1 (AWJ20_1546), IDH2 (AWJ20_2295).
- 3-Phospho-D-glycerate <=> 3-Phosphonooxypyruvate. 3-Phospho-D-glycerate + NAD+ <=> 3-Phosphonooxypyruvate + NADH + H+ (R01513, EC 1.1.1.95). Catalysed by D-3-phosphoglycerate dehydrogenase / 2-oxoglutarate reductase: SER33 (AWJ20_3411).
- D-Ribose 5-phosphate <=> 5-Phospho-alpha-D-ribose 1-diphosphate. ATP + D-Ribose 5-phosphate <=> AMP + 5-Phospho-alpha-D-ribose 1-diphosphate (R01049, EC 2.7.6.1). Catalysed by ribose-phosphate pyrophosphokinase: PRS5 (AWJ20_3503), PRS3 (AWJ20_355), PRS2 (AWJ20_3997), PRS1 (AWJ20_854).
- Hydrogen sulfide + O-Acetyl-L-serine <=> Acetate + L-Cysteine. O-Acetyl-L-serine + Hydrogen sulfide <=> L-Cysteine + Acetate (R00897, EC 2.5.1.47). Catalysed by cysteine synthase: AWJ20_2137, AWJ20_4728; O-acetylhomoserine/O-acetylserine sulfhydrylase: MET17 (AWJ20_3064).
- L-Serine <=> 5,10-Methylenetetrahydromethanopterin. L-Serine + 5,6,7,8-Tetrahydromethanopterin <=> 5,10-Methylenetetrahydromethanopterin + Glycine + H2O (R09099, EC 2.1.2.1). Catalysed by glycine hydroxymethyltransferase: SHM1, SHM2.
- 2-Phospho-D-glycerate <=> 3-Phospho-D-glycerate (R01518, EC 5.4.2.11). Catalysed by 2,3-bisphosphoglycerate-dependent phosphoglycerate mutase: GPM1 (AWJ20_3815).
- alpha-D-Glucose 6-phosphate <=> beta-D-Fructose 6-phosphate (R02740, EC 5.3.1.9). Catalysed by glucose-6-phosphate isomerase: PGI1.
- Phenylacetic acid <=> 2-Hydroxyphenylacetate. Phenylacetic acid + [Reduced NADPH---hemoprotein reductase] + Oxygen <=> 2-Hydroxyphenylacetate + [Oxidized NADPH---hemoprotein reductase] + H2O (R05487, EC 1.14.14.54). Catalysed by phenylacetate 2-hydroxylase: AWJ20_2948.
- Homogentisate <=> 4-Maleylacetoacetate. Homogentisate + Oxygen <=> 4-Maleylacetoacetate (R02519, EC 1.13.11.5). Catalysed by homogentisate 1,2-dioxygenase: AWJ20_2760, AWJ20_4026.
- 2,5-Dihydroxybenzoate <=> Maleylpyruvate. 2,5-Dihydroxybenzoate + Oxygen <=> Maleylpyruvate (R02656, EC 1.13.11.4). Catalysed by gentisate 1,2-dioxygenase: AWJ20_2230.
- 3-Fumarylpyruvate <=> Fumarate + Pyruvate. 3-Fumarylpyruvate + H2O <=> Fumarate + Pyruvate (R01085, EC 3.7.1.5). Catalysed by acylpyruvate hydrolase: FMP41 (AWJ20_383).
- Formate <=> CO2. Formate + NAD+ <=> H+ + CO2 + NADH (R00519, EC 1.17.1.9). Catalysed by formate dehydrogenase: FDH1 (AWJ20_33), FDH1 (AWJ20_599).
- S-(Hydroxymethyl)glutathione <=> S-Formylglutathione. S-(Hydroxymethyl)glutathione + NAD+ <=> S-Formylglutathione + NADH + H+ (R06983, EC 1.1.1.284). Catalysed by S-(hydroxymethyl)glutathione dehydrogenase / alcohol dehydrogenase: SFA1 (AWJ20_4461).
- S-Formylglutathione <=> Formate. S-Formylglutathione + H2O <=> Formate + Glutathione (R00527, EC 3.1.2.12). Catalysed by S-formylglutathione hydrolase: AWJ20_4063.
- 5-Methyltetrahydrofolate <=> 5,10-Methylenetetrahydrofolate. 5-Methyltetrahydrofolate + NADP+ <=> 5,10-Methylenetetrahydrofolate + NADPH + H+ (R01224, EC 1.5.1.53). Catalysed by methylenetetrahydrofolate reductase (NADPH): MET13 (AWJ20_3315), MET12 (AWJ20_715).
- D-Gluconic acid <=> 6-Phospho-D-gluconate. ATP + D-Gluconic acid <=> ADP + 6-Phospho-D-gluconate (R01737, EC 2.7.1.12). Catalysed by gluconokinase: AWJ20_4752.
- 2-Dehydro-3-deoxy-D-gluconate <=> (4S)-4,6-Dihydroxy-2,5-dioxohexanoate. 2-Dehydro-3-deoxy-D-gluconate + NAD+ <=> (4S)-4,6-Dihydroxy-2,5-dioxohexanoate + NADH + H+ (R01542, EC 1.1.1.127). Catalysed by 2-dehydro-3-deoxy-D-gluconate 5-dehydrogenase: SPS19 (AWJ20_3372), SPS19 (AWJ20_630).
- Xanthine <=> Urate. Xanthine + NAD+ + H2O <=> Urate + NADH + H+ (R02103, EC 1.17.1.4). Catalysed by xanthine dehydrogenase/oxidase: AOH2 (AWJ20_3928).
- Urate <=> 5-Hydroxyisourate. Urate + Oxygen + H2O <=> 5-Hydroxyisourate + Hydrogen peroxide (R02106, EC 1.7.3.3). Catalysed by urate oxidase: AWJ20_2522.
- 5-Hydroxyisourate <=> 5-Hydroxy-2-oxo-4-ureido-2,5-dihydro-1H-imidazole-5-carboxylate. 5-Hydroxyisourate + H2O <=> 5-Hydroxy-2-oxo-4-ureido-2,5-dihydro-1H-imidazole-5-carboxylate (R06601, EC 3.5.2.17). Catalysed by 5-hydroxyisourate hydrolase: AWJ20_3538.
- (S)-Allantoin <=> Allantoate. (S)-Allantoin + H2O <=> Allantoate (R02425, EC 3.5.2.5). Catalysed by allantoinase: DAL1 (AWJ20_748).
- Allantoate <=> (S)-Ureidoglycolate + Urea. Allantoate + H2O <=> (S)-Ureidoglycolate + Urea (R02422, EC 3.5.3.4). Catalysed by allantoicase: DAL2 (AWJ20_4610).
- Urea <=> Cyanamide. Urea <=> Cyanamide + H2O (R00778, EC 4.2.1.69). Catalysed by cyanamide hydratase: DDI2 (AWJ20_1131).
- Ammonia <=> L-Glutamine. ATP + L-Glutamate + Ammonia <=> ADP + Orthophosphate + L-Glutamine (R00253, EC 6.3.1.2). Catalysed by glutamine synthetase: GLN1 (AWJ20_322), AWJ20_590.
- 1,3,7-Trimethyluric acid <=> 3,6,8-Trimethylallantoin. 1,3,7-Trimethyluric acid + Oxygen + 2 H2O <=> 3,6,8-Trimethylallantoin + CO2 + Hydrogen peroxide (R07981, EC 1.7.3.3). Catalysed by urate oxidase: AWJ20_2522.
- Acrylic acid <=> Acrylamide. Acrylic acid + Ammonia <=> Acrylamide + H2O (R05551, EC 3.5.1.4). Catalysed by amidase: AMD2 (AWJ20_2273), AMD2 (AWJ20_4324), AMD2 (AWJ20_5020).
- Sulfate <=> Adenylyl sulfate. ADP + Sulfate <=> Orthophosphate + Adenylyl sulfate (R00530, EC 2.7.7.5). Catalysed by sulfate adenylyltransferase (ADP) / ATP adenylyltransferase: APA1 (AWJ20_1864).
- 3'-Phosphoadenylyl sulfate <=> Adenylyl sulfate. 3'-Phosphoadenylyl sulfate + H2O <=> Adenylyl sulfate + Orthophosphate (R00508, EC 3.1.3.7). Catalysed by 3'(2'), 5'-bisphosphate nucleotidase: MET22 (AWJ20_2482).
- O-Succinyl-L-homoserine + Hydrogen sulfide <=> L-Homocysteine + Succinate (R01288, EC 2.5.1.48). Catalysed by cystathionine gamma-synthase: AWJ20_127, STR2 (AWJ20_4608).
- Thiosulfate <=> Sulfite. Thiosulfate + Cyanide ion <=> Sulfite + Thiocyanate (R01931, EC 2.8.1.1). Catalysed by thiosulfate/3-mercaptopyruvate sulfurtransferase: TUM1 (AWJ20_3535).
- D-Glucose 1-phosphate <=> UDP-glucose. UTP + D-Glucose 1-phosphate <=> Diphosphate + UDP-glucose (R00289, EC 2.7.7.9). Catalysed by UTP--glucose-1-phosphate uridylyltransferase: UGP1 (AWJ20_1132).
- O-Phospho-L-serine <=> L-Serine. O-Phospho-L-serine + H2O <=> L-Serine + Orthophosphate (R00582, EC 3.1.3.3). Catalysed by phosphoserine phosphatase: SER2 (AWJ20_3156).
- Ethanol <=> Acetaldehyde. Ethanol + NADP+ <=> Acetaldehyde + NADPH + H+ (R00746, EC 1.1.1.2). Catalysed by alcohol dehydrogenase (NADP+): ADH6 (AWJ20_360).
- Ethanol <=> Acetaldehyde. Ethanol + NAD+ <=> Acetaldehyde + NADH + H+ (R00754, EC 1.1.1.1). Catalysed by S-(hydroxymethyl)glutathione dehydrogenase / alcohol dehydrogenase: SFA1; alcohol dehydrogenase, propanol-preferring: ADH3 (AWJ20_3015), ADH2 (AWJ20_5255).
- D-Fructose 1-phosphate <=> Glycerone phosphate. D-Fructose 1-phosphate <=> Glycerone phosphate + D-Glyceraldehyde (R02568, EC 4.1.2.13). Catalysed by fructose-bisphosphate aldolase, class II: AWJ20_2856, FBA1.
- alpha-D-Glucose <=> beta-D-Glucose (R01602, EC 5.1.3.3). Catalysed by aldose 1-epimerase: GAL10 (AWJ20_1361).
- D-Glucono-1,5-lactone <=> D-Gluconic acid. D-Glucono-1,5-lactone + H2O <=> D-Gluconic acid (R01519, EC 3.1.1.17). Catalysed by gluconolactonase: AWJ20_2755, AWJ20_3546.
- beta-D-Glucose <=> beta-D-Glucose 6-phosphate. ATP + beta-D-Glucose <=> ADP + beta-D-Glucose 6-phosphate (R01600, EC 2.7.1.1). Catalysed by hexokinase: HXK2 (AWJ20_2590), GLK1 (AWJ20_361), HXK2 (AWJ20_4024).
- alpha-D-Glucose <=> alpha-D-Glucose 6-phosphate. ATP + alpha-D-Glucose <=> ADP + alpha-D-Glucose 6-phosphate (R01786, EC 2.7.1.1). Catalysed by hexokinase: HXK2, GLK1.
- D-Glucose 1-phosphate <=> alpha-D-Glucose 6-phosphate (R00959, EC 5.4.2.2). Catalysed by phosphoglucomutase: PRM15 (AWJ20_2402), PGM2 (AWJ20_4844).
- Pyridoxine <=> Pyridoxal. Pyridoxine + NADP+ <=> Pyridoxal + NADPH + H+ (R01708, EC 1.1.1.65). Catalysed by pyridoxine 4-dehydrogenase: AWJ20_3346.
- Pyridoxamine <=> Pyridoxal. Pyridoxamine + H2O + Oxygen <=> Pyridoxal + Ammonia + Hydrogen peroxide (R01710, EC 1.4.3.5). Catalysed by pyridoxamine 5'-phosphate oxidase: AWJ20_4804.
- Pyridoxine <=> Pyridoxal. Pyridoxine + Oxygen <=> Pyridoxal + Hydrogen peroxide (R01711, EC 1.4.3.5). Catalysed by pyridoxamine 5'-phosphate oxidase: AWJ20_4804.
- L-Homoserine <=> O-Phospho-L-homoserine. ATP + L-Homoserine <=> ADP + O-Phospho-L-homoserine (R01771, EC 2.7.1.39). Catalysed by homoserine kinase: THR1 (AWJ20_2491).
- O-Phospho-L-homoserine <=> L-Threonine. O-Phospho-L-homoserine + H2O <=> L-Threonine + Orthophosphate (R01466, EC 4.2.3.1). Catalysed by threonine synthase: THR4 (AWJ20_2351).
- L-Threonine <=> Glycine. L-Threonine <=> Glycine + Acetaldehyde (R00751, EC 4.1.2.48). Catalysed by threonine aldolase: GLY1 (AWJ20_451).
- L-Homoserine <=> L-Aspartate 4-semialdehyde. L-Homoserine + NAD+ <=> L-Aspartate 4-semialdehyde + NADH + H+ (R01773, EC 1.1.1.3). Catalysed by homoserine dehydrogenase: HOM6 (AWJ20_537).
- L-Homoserine <=> L-Aspartate 4-semialdehyde. L-Homoserine + NADP+ <=> L-Aspartate 4-semialdehyde + NADPH + H+ (R01775, EC 1.1.1.3). Catalysed by homoserine dehydrogenase: HOM6.
- L-Homoserine <=> O-Succinyl-L-homoserine. Succinyl-CoA + L-Homoserine <=> CoA + O-Succinyl-L-homoserine (R01777, EC 2.3.1.46). Catalysed by homoserine O-acetyltransferase/O-succinyltransferase: MET2 (AWJ20_2797).
- Digalacturonate <=> D-Galacturonate. Digalacturonate + H2O <=> 2 D-Galacturonate (R07413, EC 3.2.1.67). Catalysed by galacturan 1,4-alpha-galacturonidase: PGU1 (AWJ20_620).
- L-Rhamnofuranose <=> L-Rhamnono-1,4-lactone. L-Rhamnofuranose + NAD+ <=> L-Rhamnono-1,4-lactone + NADH + H+ (R03942, EC 1.1.1.173). Catalysed by L-rhamnose 1-dehydrogenase: SPS19 (AWJ20_4952).
- L-Rhamnono-1,4-lactone <=> L-Rhamnonate. L-Rhamnono-1,4-lactone + H2O <=> L-Rhamnonate (R03772, EC 3.1.1.65). Catalysed by L-rhamnono-1,4-lactonase: AWJ20_305.
- L-Rhamnonate <=> 2-Dehydro-3-deoxy-L-rhamnonate. L-Rhamnonate <=> 2-Dehydro-3-deoxy-L-rhamnonate + H2O (R03774, EC 4.2.1.90). Catalysed by L-rhamnonate dehydratase: AWJ20_304.
- 2-Dehydro-3-deoxy-L-rhamnonate <=> (S)-Lactaldehyde. 2-Dehydro-3-deoxy-L-rhamnonate <=> (S)-Lactaldehyde + Pyruvate (R02261, EC 4.1.2.53). Catalysed by 2-keto-3-deoxy-L-rhamnonate aldolase: AWJ20_3014.
- 3-Hydroxyphenylacetate <=> Homogentisate. 3-Hydroxyphenylacetate + Oxygen + NADPH + H+ <=> Homogentisate + NADP+ + H2O (R02517, EC 1.14.13.63). Catalysed by 3-hydroxyphenylacetate 6-hydroxylase: AWJ20_2761, ERG5 (AWJ20_5196).
- epsilon-Caprolactone <=> 6-Hydroxyhexanoic acid. epsilon-Caprolactone + H2O <=> 6-Hydroxyhexanoic acid (R03751, EC 3.1.1.17). Catalysed by gluconolactonase: AWJ20_2755, AWJ20_3546.
- 6-Hydroxyhexanoic acid <=> Adipate semialdehyde. 6-Hydroxyhexanoic acid + NADP+ <=> Adipate semialdehyde + NADPH + H+ (R05231, EC 1.1.1.2). Catalysed by alcohol dehydrogenase (NADP+): ADH6.
- 4-Nitrophenyl phosphate <=> 4-Nitrophenol. 4-Nitrophenyl phosphate + H2O <=> 4-Nitrophenol + Orthophosphate (R03024, EC 3.1.3.41). Catalysed by 4-nitrophenyl phosphatase: PHO13 (AWJ20_1266).
- D-Allose 6-phosphate <=> D-Allulose 6-phosphate (R09030, EC 5.3.1.6). Catalysed by ribose 5-phosphate isomerase B: AWJ20_2309.
- 3-Hydroxy-3-(4-methylpent-3-en-1-yl)glutaryl-CoA <=> 7-Methyl-3-oxo-6-octenoyl-CoA. 3-Hydroxy-3-(4-methylpent-3-en-1-yl)glutaryl-CoA <=> 7-Methyl-3-oxo-6-octenoyl-CoA + Acetate (R08090, EC 4.1.3.4). Catalysed by hydroxymethylglutaryl-CoA lyase: AWJ20_2986.
- O-Phospho-L-serine <=> 3-Phosphonooxypyruvate. O-Phospho-L-serine + 2-Oxoglutarate <=> 3-Phosphonooxypyruvate + L-Glutamate (R04173, EC 2.6.1.52). Catalysed by phosphoserine aminotransferase: SER1 (AWJ20_4903).
- Chloroacetaldehyde <=> Chloroacetic acid. Chloroacetaldehyde + NAD+ + H2O <=> Chloroacetic acid + NADH + H+ (R05286, EC 1.2.1.3). Catalysed by aldehyde dehydrogenase (NAD+): ALD4, ALD2, ALD5, HFD1.
- trans-3-Chloro-2-propene-1-ol <=> trans-3-Chloroallyl aldehyde. trans-3-Chloro-2-propene-1-ol + NAD+ <=> trans-3-Chloroallyl aldehyde + NADH + H+ (R05233, EC 1.1.1.1). Catalysed by S-(hydroxymethyl)glutathione dehydrogenase / alcohol dehydrogenase: SFA1; alcohol dehydrogenase, propanol-preferring: ADH3, ADH2.
- trans-3-Chloroallyl aldehyde <=> trans-3-Chloroacrylic acid. trans-3-Chloroallyl aldehyde + H2O <=> trans-3-Chloroacrylic acid + 2 H+ (R05237, EC 1.2.1.3). Catalysed by aldehyde dehydrogenase (NAD+): ALD4, ALD2, ALD5, HFD1.
- cis-3-Chloro-2-propene-1-ol <=> cis-3-Chloroallyl aldehyde. cis-3-Chloro-2-propene-1-ol + NAD+ <=> cis-3-Chloroallyl aldehyde + NADH + H+ (R05234, EC 1.1.1.1). Catalysed by S-(hydroxymethyl)glutathione dehydrogenase / alcohol dehydrogenase: SFA1; alcohol dehydrogenase, propanol-preferring: ADH3, ADH2.
- cis-3-Chloroallyl aldehyde <=> cis-3-Chloroacrylic acid. cis-3-Chloroallyl aldehyde + H2O <=> cis-3-Chloroacrylic acid + 2 H+ (R05238, EC 1.2.1.3). Catalysed by aldehyde dehydrogenase (NAD+): ALD4, ALD2, ALD5, HFD1.
- 2,4-Dichlorophenoxyacetate <=> 2,4-Dichlorophenol. 2,4-Dichlorophenoxyacetate + 2-Oxoglutarate + Oxygen <=> 2,4-Dichlorophenol + Glyoxylate + Succinate + CO2 (R05419, EC 1.14.11.-). Catalysed by 2,4-dichlorophenoxyacetate dioxygenase: AWJ20_483.
- 4-Chlorophenoxyacetate <=> 4-Chlorophenol. 4-Chlorophenoxyacetate + 2-Oxoglutarate + Oxygen <=> 4-Chlorophenol + Glyoxylate + Succinate + CO2 (R05493, EC 1.14.11.-). Catalysed by 2,4-dichlorophenoxyacetate dioxygenase: AWJ20_483.
- 4-Chlorocatechol <=> 3-Chloro-cis,cis-muconate. 4-Chlorocatechol + Oxygen <=> 3-Chloro-cis,cis-muconate (R04258, EC 1.13.11.1). Catalysed by catechol 1,2-dioxygenase: AWJ20_1116.
- Urea-1-carboxylate <=> CO2. Urea-1-carboxylate + H2O <=> 2 CO2 + 2 Ammonia (R00005, EC 3.5.1.54). Catalysed by urea carboxylase / allophanate hydrolase: DUR1 (AWJ20_5191).
- 1-Hydroxymethylnaphthalene <=> 1-Naphthaldehyde. 1-Hydroxymethylnaphthalene + NAD+ <=> 1-Naphthaldehyde + NADH + H+ (R06917, EC 1.1.1.1). Catalysed by S-(hydroxymethyl)glutathione dehydrogenase / alcohol dehydrogenase: SFA1; alcohol dehydrogenase, propanol-preferring: ADH3, ADH2.
- (2-Naphthyl)methanol <=> 2-Naphthaldehyde. (2-Naphthyl)methanol + NAD+ <=> 2-Naphthaldehyde + NADH + H+ (R06927, EC 1.1.1.1). Catalysed by S-(hydroxymethyl)glutathione dehydrogenase / alcohol dehydrogenase: SFA1; alcohol dehydrogenase, propanol-preferring: ADH3, ADH2.
- 2-Phenylacetamide <=> Phenylacetic acid. 2-Phenylacetamide + H2O <=> Phenylacetic acid + Ammonia (R02540, EC 3.5.1.4). Catalysed by amidase: AMD2.
- Benzamide <=> Benzoate. Benzamide + H2O <=> Benzoate + Ammonia (R05590, EC 3.5.1.4). Catalysed by amidase: AMD2.
- 3-Fluorocatechol <=> 2-Fluoro-cis,cis-muconate. 3-Fluorocatechol + Oxygen <=> 2-Fluoro-cis,cis-muconate (R08114, EC 1.13.11.1). Catalysed by catechol 1,2-dioxygenase: AWJ20_1116.
- 4-Fluorocatechol <=> 3-Fluoro-cis,cis-muconate. 4-Fluorocatechol + Oxygen <=> 3-Fluoro-cis,cis-muconate (R08115, EC 1.13.11.1). Catalysed by catechol 1,2-dioxygenase: AWJ20_1116.
- Tetrachlorocatechol <=> Tetrachloro-cis,cis-muconate. Tetrachlorocatechol + Oxygen <=> Tetrachloro-cis,cis-muconate (R09134, EC 1.13.11.1). Catalysed by catechol 1,2-dioxygenase: AWJ20_1116.
- (R)-Lactate <=> Methylglyoxal. (R)-Lactate <=> Methylglyoxal + H2O (R09796, EC 4.2.1.130). Catalysed by D-lactate dehydratase: HSP31 (AWJ20_5029).
- L-Rhamnose <=> L-Rhamnono-1,4-lactone. L-Rhamnose + NADP+ <=> L-Rhamnono-1,4-lactone + NADPH + H+ (R10788, EC 1.1.1.377, 1.1.1.378). Catalysed by L-rhamnose 1-dehydrogenase: SPS19.
- L-Rhamnose <=> L-Rhamnono-1,4-lactone. L-Rhamnose + NAD+ <=> L-Rhamnono-1,4-lactone + NADH + H+ (R10995, EC 1.1.1.378). Catalysed by L-rhamnose 1-dehydrogenase: SPS19.

The pathway described above: Microbial metabolism in diverse environments - Sugiyamaella lignohabitans
KEGG pathway slb01120

## Modules complete in this genome
- Formaldehyde assimilation, xylulose monophosphate pathway (M00344)
- Pentose phosphate pathway (Pentose phosphate cycle) (M00004)
- Pentose phosphate pathway, oxidative phase, glucose-6P => ribulose-5P (M00006)
- Pentose phosphate pathway, non-oxidative phase, fructose-6P => ribose-5P (M00007)
